The Consensus Genome-Scale Metabolic Model of Yeast (hongzhonglu/digital_cell_course): Transport [er, g]
Organism: Saccharomyces cerevisiae S288C
40 reactions.

- ceramide-2' (C24) [endoplasmic reticulum] <=> ceramide-2' (C24) [Golgi]. ceramide-2' (sphinganine:n-C24:0OH) transport, no gene assigned. PMID 12484746.
- ceramide-2' (C26) [endoplasmic reticulum] <=> ceramide-2' (C26) [Golgi]. ceramide-2' (sphinganine:n-C26:0OH) transport, no gene assigned. PMID 12484746.
- ceramide-3 (C24) [endoplasmic reticulum] <=> ceramide-3 (C24) [Golgi]. ceramide-3 (Phytosphingosine:n-C24:0OH) transport, no gene assigned. PMID 12484746.
- ceramide-3 (C26) [endoplasmic reticulum] <=> ceramide-3 (C26) [Golgi]. ceramide-3 (Phytosphingosine:n-C26:0OH) transport, no gene assigned. PMID 12484746.
- ceramide-1 (C24) [Golgi] <=> ceramide-1 (C24) [endoplasmic reticulum]. ceramide transport, no gene assigned. MetaNetX MNXR137412.
- ceramide-2 (C24) [Golgi] <=> ceramide-2 (C24) [endoplasmic reticulum]. ceramide transport, no gene assigned. MetaNetX MNXR137414.
- ceramide-4 (C24) [Golgi] <=> ceramide-4 (C24) [endoplasmic reticulum]. ceramide transport, no gene assigned.
- ceramide-1 (C26) [Golgi] <=> ceramide-1 (C26) [endoplasmic reticulum]. ceramide transport, no gene assigned. MetaNetX MNXR137413.
- ceramide-2 (C26) [Golgi] <=> ceramide-2 (C26) [endoplasmic reticulum]. ceramide transport, no gene assigned. MetaNetX MNXR137415.
- ceramide-4 (C26) [Golgi] <=> ceramide-4 (C26) [endoplasmic reticulum]. ceramide transport, no gene assigned.
- inositol-P-ceramide A (C24) [Golgi] <=> inositol-P-ceramide A (C24) [endoplasmic reticulum]. IPC transport, no gene assigned.
- inositol-P-ceramide B (C24) [Golgi] <=> inositol-P-ceramide B (C24) [endoplasmic reticulum]. IPC transport, no gene assigned.
- inositol-P-ceramide B' (C24) [Golgi] <=> inositol-P-ceramide B' (C24) [endoplasmic reticulum]. IPC transport, no gene assigned.
- inositol-P-ceramide C (C24) [Golgi] <=> inositol-P-ceramide C (C24) [endoplasmic reticulum]. IPC transport, no gene assigned.
- inositol-P-ceramide D (C24) [Golgi] <=> inositol-P-ceramide D (C24) [endoplasmic reticulum]. IPC transport, no gene assigned.
- inositol-P-ceramide A (C26) [Golgi] <=> inositol-P-ceramide A (C26) [endoplasmic reticulum]. IPC transport, no gene assigned.
- inositol-P-ceramide B (C26) [Golgi] <=> inositol-P-ceramide B (C26) [endoplasmic reticulum]. IPC transport, no gene assigned.
- inositol-P-ceramide B' (C26) [Golgi] <=> inositol-P-ceramide B' (C26) [endoplasmic reticulum]. IPC transport, no gene assigned.
- inositol-P-ceramide C (C26) [Golgi] <=> inositol-P-ceramide C (C26) [endoplasmic reticulum]. IPC transport, no gene assigned.
- inositol-P-ceramide D (C26) [Golgi] <=> inositol-P-ceramide D (C26) [endoplasmic reticulum]. IPC transport, no gene assigned.
- inositol phosphomannosylinositol phosphoceramide A (C24) [Golgi] <=> inositol phosphomannosylinositol phosphoceramide A (C24) [endoplasmic reticulum]. M(IP)2C transport, no gene assigned.
- inositol phosphomannosylinositol phosphoceramide B (C24) [Golgi] <=> inositol phosphomannosylinositol phosphoceramide B (C24) [endoplasmic reticulum]. M(IP)2C transport, no gene assigned.
- inositol phosphomannosylinositol phosphoceramide B' (C24) [Golgi] <=> inositol phosphomannosylinositol phosphoceramide B' (C24) [endoplasmic reticulum]. M(IP)2C transport, no gene assigned.
- inositol phosphomannosylinositol phosphoceramide C (C24) [Golgi] <=> inositol phosphomannosylinositol phosphoceramide C (C24) [endoplasmic reticulum]. M(IP)2C transport, no gene assigned.
- inositol phosphomannosylinositol phosphoceramide D (C24) [Golgi] <=> inositol phosphomannosylinositol phosphoceramide D (C24) [endoplasmic reticulum]. M(IP)2C transport, no gene assigned.
- inositol phosphomannosylinositol phosphoceramide A (C26) [Golgi] <=> inositol phosphomannosylinositol phosphoceramide A (C26) [endoplasmic reticulum]. M(IP)2C transport, no gene assigned.
- inositol phosphomannosylinositol phosphoceramide B (C26) [Golgi] <=> inositol phosphomannosylinositol phosphoceramide B (C26) [endoplasmic reticulum]. M(IP)2C transport, no gene assigned.
- inositol phosphomannosylinositol phosphoceramide B' (C26) [Golgi] <=> inositol phosphomannosylinositol phosphoceramide B' (C26) [endoplasmic reticulum]. M(IP)2C transport, no gene assigned.
- inositol phosphomannosylinositol phosphoceramide C (C26) [Golgi] <=> inositol phosphomannosylinositol phosphoceramide C (C26) [endoplasmic reticulum]. M(IP)2C transport, no gene assigned.
- inositol phosphomannosylinositol phosphoceramide D (C26) [Golgi] <=> inositol phosphomannosylinositol phosphoceramide D (C26) [endoplasmic reticulum]. M(IP)2C transport, no gene assigned.
- mannosylinositol phosphorylceramide A (C24) [Golgi] <=> mannosylinositol phosphorylceramide A (C24) [endoplasmic reticulum]. MIPC transport, no gene assigned.
- mannosylinositol phosphorylceramide B (C24) [Golgi] <=> mannosylinositol phosphorylceramide B (C24) [endoplasmic reticulum]. MIPC transport, no gene assigned.
- mannosylinositol phosphorylceramide B' (C24) [Golgi] <=> mannosylinositol phosphorylceramide B' (C24) [endoplasmic reticulum]. MIPC transport, no gene assigned.
- mannosylinositol phosphorylceramide C (C24) [Golgi] <=> mannosylinositol phosphorylceramide C (C24) [endoplasmic reticulum]. MIPC transport, no gene assigned.
- mannosylinositol phosphorylceramide D (C24) [Golgi] <=> mannosylinositol phosphorylceramide D (C24) [endoplasmic reticulum]. MIPC transport, no gene assigned.
- mannosylinositol phosphorylceramide A (C26) [Golgi] <=> mannosylinositol phosphorylceramide A (C26) [endoplasmic reticulum]. MIPC transport, no gene assigned.
- mannosylinositol phosphorylceramide B (C26) [Golgi] <=> mannosylinositol phosphorylceramide B (C26) [endoplasmic reticulum]. MIPC transport, no gene assigned.
- mannosylinositol phosphorylceramide B' (C26) [Golgi] <=> mannosylinositol phosphorylceramide B' (C26) [endoplasmic reticulum]. MIPC transport, no gene assigned.
- mannosylinositol phosphorylceramide C (C26) [Golgi] <=> mannosylinositol phosphorylceramide C (C26) [endoplasmic reticulum]. MIPC transport, no gene assigned.
- mannosylinositol phosphorylceramide D (C26) [Golgi] <=> mannosylinositol phosphorylceramide D (C26) [endoplasmic reticulum]. MIPC transport, no gene assigned.